Lactobacillus gasseri DSM 14869 (Tjmoutinho/Lactobacillus), a genome-scale metabolic model of Lactobacillus gasseri DSM 14869: subsystems with one or two reactions
The model file names no subsystems; reactions are grouped by the subsystem or pathway that their identifiers have in BiGG, VMH, KEGG or MetaCyc, so a group may be only a fragment of its pathway.

1. trans-2-Methyl-5-isopropylhexa-2,5-dienal dehydrogenase, EC 1.2.1.-
   H2O + NAD + trans-2-Methyl-5-isopropylhexa-2,5-dienal <=> NADH + 2 H+ + trans-2-Methyl-5-isopropylhexa-2,5-dienoic acid  (cytosol)
   Genes: 1380360_._3_._peg_._497
2. cis-2-Methyl-5-isopropylhexa-2,5-dienal dehydrogenase, EC 1.2.1.-
   H2O + NAD + cis-2-Methyl-5-isopropylhexa-2,5-dienal <=> NADH + 2 H+ + cis-2-Methyl-5-isopropylhexa-2,5-dienoic acid  (cytosol)
   Genes: 1380360_._3_._peg_._497
Subsystem: Limonene and pinene degradation

1. S-ribosylhomocysteine lyase, EC 4.4.1.21
   S-Ribosylhomocysteine => Homocysteine + 4-5-dihydroxy-2-3-pentanedione  (cytosol)
   Genes: 1380360_._3_._peg_._1760
Subsystem: S-adenosyl-L-methionine cycle I

1. ATP:D-fructose-6-phosphate 1-phosphotransferase, EC 2.7.1.11
   ATP + D-fructose-6-phosphate <=> ADP + H+ + D-fructose-1,6-bisphosphate  (cytosol)
   Genes: 1380360_._3_._peg_._717 or (1380360_._3_._peg_._1542 or 1380360_._3_._peg_._1543)
2. D-fructose-1,6-bisphosphate D-glyceraldehyde-3-phosphate-lyase (glycerone-phosphate-forming), EC 4.1.2.13
   D-fructose-1,6-bisphosphate <=> Glycerone-phosphate + Glyceraldehyde3-phosphate  (cytosol)
   Genes: 1380360_._3_._peg_._1034
Subsystem: Methane metabolism

1. acetyl-CoA:oxaloacetate C-acetyltransferase [(pro-S)-carboxymethyl-forming, ADP-phosphorylating], EC 2.3.3.8
   ATP + CoA + Citrate <=> ADP + Phosphate + Acetyl-CoA + Oxaloacetate  (cytosol)
   Genes: 1380360_._3_._peg_._276 or 1380360_._3_._peg_._277
2. (S)-malate hydro-lyase (fumarate-forming), EC 4.2.1.2
   L-Malate <=> H2O + Fumarate  (cytosol)
   Genes: 1380360_._3_._peg_._753
Subsystem: Citrate cycle (TCA cycle)

1. diphosphate phosphohydrolase, EC 3.6.1.1
   H2O + PPi => 2 Phosphate + H+  (cytosol)
   Genes: 1380360_._3_._peg_._585
Subsystem: (aminomethyl)phosphonate degradation

1. N-Acetyl-beta-alanine amidohydrolase, EC 3.5.1.21
   H2O + N-Acetyl-beta-alanine <=> Acetate + beta-Alanine  (cytosol)
   Genes: 1380360_._3_._peg_._1377
Subsystem: beta-Alanine metabolism

1. CTP:ethanolamine-phosphate cytidylyltransferase, EC 2.7.7.14
   CTP + Ciliatine <=> PPi + H+ + CMPciliatine  (cytosol)
   Genes: 1380360_._3_._peg_._139
Subsystem: Phosphonate and phosphinate metabolism

1. galactarate hydro-lyase (5-dehydro-4-deoxy-D-glucarate-forming), EC 4.2.1.42
   D-Mucic acid => H2O + 5-Dehydro-4-deoxy-D-glucarate  (cytosol)
   Genes: 1380360_._3_._peg_._417
2. rxn07493, EC 2.7.7.-, 2.7.7.69
   Phosphate + H+ + GDP-L-galactose <=> GDP + L-Galactose 1-phosphate  (cytosol)
   Genes: 1380360_._3_._peg_._695
Subsystem: Ascorbate and aldarate metabolism

1. ATP:acetate phosphotransferase, EC 2.7.2.1, 2.7.2.15
   ATP + Acetate <=> ADP + Acetylphosphate  (cytosol)
   Genes: 1380360_._3_._peg_._1067 or 1380360_._3_._peg_._275
2. acetyl-CoA:phosphate acetyltransferase, EC 2.3.1.8
   Phosphate + Acetyl-CoA <=> CoA + Acetylphosphate  (cytosol)
   Genes: 1380360_._3_._peg_._246
Subsystem: Taurine and hypotaurine metabolism

1. N-(D-1-carboxyethyl)-beta-alanine:NAD+ oxidoreductase (beta-alanine-forming), EC 1.5.1.26
   H2O + NAD + beta-Alanopine <=> NADH + Pyruvate + H+ + beta-Alanine  (cytosol)
   Genes: 1380360_._3_._peg_._767
Subsystem: pyruvate fermentation to opines

1. acetaldehyde:NAD+ oxidoreductase (CoA-acetylating), EC 1.2.1.10
   NAD + CoA + Acetaldehyde <=> NADH + Acetyl-CoA + H+  (cytosol)
   Genes: 1380360_._3_._peg_._1818 or 1380360_._3_._peg_._6
2. L-phenylalanine carboxy-lyase (phenylethylamine-forming), EC 4.1.1.28, 4.1.1.53
   L-Phenylalanine + H+ => CO2 + Phenethylamine  (cytosol)
   Genes: 1380360_._3_._peg_._485
Subsystem: Phenylalanine metabolism

1. Acetyl-CoA:acetyl-CoA C-acetyltransferase, EC 2.3.1.9
   2 Acetyl-CoA <=> CoA + Acetoacetyl-CoA  (cytosol)
   Genes: 1380360_._3_._peg_._168 or 1380360_._3_._peg_._168
2. primary_alcohol:NAD+ oxidoreductase, EC 1.1.1.1, 1.1.1.71
   NAD + 1-Alcohol <=> NADH + H+ + RCHO  (cytosol)
   Genes: 1380360_._3_._peg_._1818 or 1380360_._3_._peg_._1821 or 1380360_._3_._peg_._6 or 1380360_._3_._peg_._672
Subsystem: Fatty Acid Degradation

1. L-Citrulline N5-carbamoyldihydrolase, EC 3.5.1.20
   H2O + 2 H+ + Citrulline <=> CO2 + NH3 + Ornithine  (cytosol)
   Genes: 1380360_._3_._peg_._1439 or 1380360_._3_._peg_._626
Subsystem: L-proline biosynthesis II (from arginine)

1. UDP-N-acetyl-D-mannosamine:N-acetyl-beta-D-glucosaminyldiphosphoundecaprenol beta-1,4-N-acetylmannosaminyltransferase, EC 2.4.1.187
   UDP-N-acetyl-D-mannosamine + Undecaprenyl diphospho N-acetyl-glucosamine <=> UDP + N-Acetyl-beta-D-mannosaminyl-1,4-N-acetyl-D- glucosaminyldiphosphoundecaprenol  (cytosol)
   Genes: 1380360_._3_._peg_._35
Subsystem: poly(ribitol phosphate) wall teichoic acid biosynthesis I (B. subtilis)

1. rxn07312, EC 2.1.1.41
   S-Adenosyl-L-methionine + Cycloartenol <=> S-Adenosyl-homocysteine + H+ + 24-Methylenecycloartanol  (cytosol)
   Genes: 1380360_._3_._peg_._768
2. S-Adenosyl-L-methionine:zymosterol C-methyltransferase, EC 2.1.1.41
   S-Adenosyl-L-methionine + Zymosterol <=> S-Adenosyl-homocysteine + H+ + Fecosterol  (cytosol)
   Genes: 1380360_._3_._peg_._768
Subsystem: Steroid biosynthesis

1. Sphingomyelin cholinephosphohydrolase, EC 3.1.4.12
   H2O + Sphingomyelin <=> H+ + Ceramide + Phosphocholine  (cytosol)
   Genes: 1380360_._3_._peg_._721
2. Acylneuraminyl hydrolase, EC 3.2.1.18
   Neu5Ac + Cerebroside <=> H2O + GM4  (cytosol)
   Genes: 1380360_._3_._peg_._1294
Subsystem: Sphingolipid metabolism

1. sucrose:sucrose 1'-beta-D-fructosyltransferase, EC 2.4.1.99
   2 Sucrose <=> D-Glucose + 1F-beta-D-Fructosylsucrose  (cytosol)
   Genes: 1380360_._3_._peg_._1921 or 1380360_._3_._peg_._38
Subsystem: fructan biosynthesis

1. glycerol transport in/out via diffusion reversible
   Glycerol [cytosol] <=> Glycerol [extracellular]
   Genes: 1380360_._3_._peg_._1017
Subsystem: glycerol degradation I

1. ATP:3'-dephospho-CoA 5-triphosphoribosyltransferase, EC 2.4.2.52, 2.7.8.25
   ATP + Dephospho-CoA <=> Adenine + 2'-(5''-triphosphoribosyl)-3'-dephospho-CoA  (cytosol)
   Genes: 1380360_._3_._peg_._295
Subsystem: citrate lyase activation

1. ATP:1D-myo-inositol-1,3,4,6-tetrakisphosphate 5-phosphotransferase, EC 2.7.1.140
   ATP + Inositol 1,3,4,6-tetrakisphosphate <=> ADP + Inositol 1,3,4,5,6-pentakisphosphate  (cytosol)
   Genes: 1380360_._3_._peg_._1344
Subsystem: Inositol phosphate metabolism

1. rxn03762, EC 2.5.1.66
   L-Arginine + Glyceraldehyde3-phosphate <=> Phosphate + H+ + L-N2-(2-Carboxyethyl)arginine  (cytosol)
   Genes: 1380360_._3_._peg_._1264
Subsystem: Clavulanic acid biosynthesis

1. ATP:riboflavin 5'-phosphotransferase, EC 2.7.1.26
   ATP + Riboflavin <=> ADP + FMN + H+  (cytosol)
   Genes: 1380360_._3_._peg_._781 and 1380360_._3_._peg_._781
2. ATP:FMN adenylyltransferase, EC 2.7.7.2
   ATP + FMN => PPi + FAD  (cytosol)
   Genes: 1380360_._3_._peg_._781 and 1380360_._3_._peg_._781
Subsystem: Riboflavin metabolism

1. Sedoheptulose 1,7-bisphosphate D-glyceraldehyde-3-phosphate-lyase, EC 4.1.2.-, 4.1.2.13
   Sedoheptulose 1,7-bisphosphate <=> Glycerone-phosphate + D-Erythrose4-phosphate  (cytosol)
   Genes: 1380360_._3_._peg_._1034
2. D-fructose-6-phosphate D-erythrose-4-phosphate-lyase (adding phosphate; acetyl-phosphate-forming), EC 4.1.2.22
   Phosphate + D-fructose-6-phosphate => H2O + Acetylphosphate + D-Erythrose4-phosphate  (cytosol)
   Genes: 1380360_._3_._peg_._910
Subsystem: Carbon fixation in photosynthetic organisms

1. acetyl-CoA:acetoacetyl-CoA C-acetyltransferase (thioester-hydrolysing, carboxymethyl-forming), EC 2.3.3.10, 4.1.3.5
   H2O + Acetyl-CoA + Acetoacetyl-CoA => CoA + H+ + HMG-CoA  (cytosol)
   Genes: 1380360_._3_._peg_._170
Subsystem: Synthesis and degradation of ketone bodies

1. rxn07261, EC 2.7.8.1
   CMP + 2 H+ + Plasmenylethanolamine <=> CDPethanolamine + 1-Alkenyl-2-acylglycerol  (cytosol)
   Genes: 1380360_._3_._peg_._336
2. CDPethanolamine:1-alkyl-2-acylglycerol ethanolaminephosphotransferase, EC 2.7.8.1
   CDPethanolamine + 1-Alkyl-2-acylglycerol <=> CMP + 2 H+ + 1-Alkyl-2-acylglycerophosphoethanolamine  (cytosol)
   Genes: 1380360_._3_._peg_._336
Subsystem: Ether lipid metabolism

1. UDP galactose:undecaprenyl-phosphate galactose phosphotransferase, EC 2.7.8.6
   UDP-galactose + Undecaprenylphosphate <=> UMP + alpha-D-Galactosyl-diphosphoundecaprenol  (cytosol)
   Genes: 1380360_._3_._peg_._391
Subsystem: succinoglycan biosynthesis

1. rxn03921, EC 1.2.1.-
   H2O + NAD + 1-Hydroxy-2-naphthaldehyde <=> NADH + 2 H+ + 1-Hydroxy-2-naphthoate  (cytosol)
   Genes: 1380360_._3_._peg_._497
2. 2-formylbenzoate:NAD+ oxidoreductase, EC 1.2.1.78
   H2O + NAD + o-Formylbenzoic acid <=> NADH + 2 H+ + Phthalate  (cytosol)
   Genes: 1380360_._3_._peg_._497
Subsystem: Polycyclic aromatic hydrocarbon degradation

1. 6-Amino-2-oxohexanoate cyclation
   2-Oxo-6-aminocaproate => H2O + H+ + delta1-Piperideine-2-carboxylate  (cytosol)
Subsystem: Lysine degradation

1. trans-3-Chloro-2-propene-1-ol:NAD+ oxidoreductase, EC 1.1.1.1
   NAD + trans-3-Chloro-2-propene-1-ol <=> NADH + H+ + 3-Chloroallyl aldehyde  (cytosol)
   Genes: 1380360_._3_._peg_._1818 or 1380360_._3_._peg_._1821 or 1380360_._3_._peg_._6 or 1380360_._3_._peg_._672
2. cis-3-Chloro-2-propene-1-ol:NAD+ oxidoreductase, EC 1.1.1.1
   NAD + cis-3-Chloro-2-propene-1-ol <=> NADH + H+ + cis-3-Chloroallyl aldehyde  (cytosol)
   Genes: 1380360_._3_._peg_._1818 or 1380360_._3_._peg_._1821 or 1380360_._3_._peg_._6 or 1380360_._3_._peg_._672
Subsystem: Chloroalkane and chloroalkene degradation

1. S-Adenosyl-L-methionine:5,7,4'-trihydroxyflavone 4'-O-methyltransferase, EC 2.1.1.75
   S-Adenosyl-L-methionine + Apigenin <=> S-Adenosyl-homocysteine + H+ + Acacetin  (cytosol)
   Genes: 1380360_._3_._peg_._800 or 1380360_._3_._peg_._801
Subsystem: Flavone and flavonol biosynthesis

1. (R)-Acetoin racemase, EC 5.1.2.4
   ACTN <=> (S)-Acetoin  (cytosol)
   Genes: 1380360_._3_._peg_._833
Subsystem: Butanoate metabolism

1. Farnesyl diphosphate:Isopentenyl diphosphate farnesyl cistransferase, EC 2.5.1.-
   Isopentenyldiphosphate + Farnesyldiphosphate => PPi + H+ + trans,trans,cis-Geranylgeranyl diphosphate  (cytosol)
   Genes: 1380360_._3_._peg_._793
Subsystem: rubber biosynthesis

1. nitrite:NADP+ oxidoreductase, EC 1.7.1.2, 1.7.1.3
   H2O + NADP + Nitrite <=> NADPH + H+ + Nitrate  (cytosol)
   Genes: 1380360_._3_._peg_._1109
Subsystem: Nitrogen metabolism

1. dimethylallyl-diphosphate:leachianone-G 2''-dimethylallyltransferase, EC 2.5.1.71
   DMAPP + Leachianone G <=> PPi + H+ + Sophoraflavanone G  (cytosol)
   Genes: 1380360_._3_._peg_._162
Subsystem: sophoraflavanone G biosynthesis

1. Phosphoenolpyruvate:glycerone phosphotransferase, EC 2.7.1.121
   Phosphoenolpyruvate + Glycerone <=> Pyruvate + Glycerone-phosphate  (cytosol)
   Genes: 1380360_._3_._peg_._985 or 1380360_._3_._peg_._985 or 1380360_._3_._peg_._986 or 1380360_._3_._peg_._987
Subsystem: glycerol degradation V

1. rxn11040, EC 1.1.1.343, 1.1.1.44
   NAD + 6-Phospho-D-gluconate <=> NADH + CO2 + D-Ribulose5-phosphate  (cytosol)
   Genes: 1380360_._3_._peg_._1501
Subsystem: heterolactic fermentation

1. F(1)-ATPase, EC 3.6.3.14, 7.1.2.2
   ADP [cytosol] + Phosphate [cytosol] + 4 H+ [extracellular] <=> H2O [cytosol] + ATP [cytosol] + 3 H+ [cytosol]
   Genes: 1380360_._3_._peg_._300 and 1380360_._3_._peg_._301 and 1380360_._3_._peg_._302 and 1380360_._3_._peg_._303
Subsystem: ATP biosynthesis

1. alanine racemase, EC 5.1.1.1
   L-Alanine <=> D-Alanine  (cytosol)
   Genes: 1380360_._3_._peg_._1227 or 1380360_._3_._peg_._1676
2. D-AlanineD-Alanine ligase (ADP-forming), EC 6.3.2.4
   ATP + 2 D-Alanine => ADP + Phosphate + H+ + Ala-Ala  (cytosol)
Subsystem: D-Alanine metabolism

1. CTP:3-deoxy-D-manno-octulosonate cytidylyltransferase, EC 2.7.7.38
   CTP + KDO => PPi + H+ + CMP-KDO  (cytosol)
   Genes: 1380360_._3_._peg_._792
Subsystem: Lipopolysaccharide biosynthesis

1. D-lactate dehydrogenase, EC 1.1.-.-, 1.1.2.4, 1.1.5.-
   D-Lactate + Ubiquinone-8 => Pyruvate + Ubiquinol-8  (cytosol)
   Genes: 1380360_._3_._peg_._1454
Subsystem: superpathway of methylglyoxal degradation

1. dihydronicotinamide adenine dinucleotide-coenzyme Q reductase, EC 1.6.5.2, 1.6.5.3, 1.6.5.9
   NADH + H+ + Ubiquinone-8 => NAD + Ubiquinol-8  (cytosol)
   Genes: 1380360_._3_._peg_._505
Subsystem: aerobic respiration I (cytochrome c)

1. 2'-hydroxybiphenyl-2-sulfinate sulfohydrolase, EC 3.13.1.3
   H2O + 2'-Hydroxybiphenyl-2-sulfinate <=> Sulfite + 2-Biphenylol  (cytosol)
   Genes: 1380360_._3_._peg_._1277
Subsystem: dibenzothiophene desulfurization

1. violaxanthin-neoxanthin isomerase (epoxide-opening), EC 5.3.99.9
   Violaxanthin <=> Neoxanthin  (cytosol)
   Genes: 1380360_._3_._peg_._1163 or 1380360_._3_._peg_._1324
2. violaxanthin-neoxanthin isomerase (epoxide-opening), EC 5.3.99.9
   9'-cis-Neoxanthin <=> 9-cis-Violaxanthin  (cytosol)
   Genes: 1380360_._3_._peg_._1163 or 1380360_._3_._peg_._1324
Subsystem: Carotenoid biosynthesis

1. (Z)-phenylacetaldehyde-oxime hydro-lyase, EC 4.99.1.7
   (Z)-Phenylacetaldehyde oxime <=> H2O + Benzyl cyanide  (cytosol)
   Genes: 1380360_._3_._peg_._1227
Subsystem: Cyanoamino acid metabolism

1. geranylgeranyl-diphosphate:isopentenyl-diphosphate transtransferase, EC 2.5.1.81
   Isopentenyldiphosphate + Geranylgeranyl diphosphate => PPi + H+ + pendp  (cytosol)
   Genes: 1380360_._3_._peg_._1142
Subsystem: ophiobolin F biosynthesis

1. Trichloroethanol:NAD+ oxidoreductase, EC 1.1.1.1
   NADH + H+ + Chloral hydrate <=> H2O + NAD + Trichloroethanol  (cytosol)
   Genes: 1380360_._3_._peg_._1818 or 1380360_._3_._peg_._1821 or 1380360_._3_._peg_._6 or 1380360_._3_._peg_._672
Subsystem: Metabolism of xenobiotics by cytochrome P450

1. CMP-N-acetylneuraminate:alpha-N-acetylneuraminyl-2,3-beta-D-galactoside alpha-2,8-N-acetylneuraminyltransferase, EC 2.4.99.8
   CMP-N-acetylneuraminate + GM3 <=> CMP + H+ + GD3  (cytosol)
   Genes: 1380360_._3_._peg_._845
Subsystem: Glycosphingolipid biosynthesis - ganglio series

1. 4-Carboxymuconolactone carboxy-lyase, EC 4.1.1.44
   H+ + 4-Carboxymuconolactone => CO2 + 3-oxoadipate-enol-lactone  (cytosol)
   Genes: 1380360_._3_._peg_._9
2. 4-hydroxybenzoate,NADPH:oxygen oxidoreductase (1-hydroxylating, decarboxylating), EC 1.14.13.64
   H2O + NADP + CO2 + Quinol => NADPH + O2 + 2 H+ + 4-Hydroxybenzoate  (cytosol)
Subsystem: Benzoate degradation

1. rxn04658, EC 1.2.1.-
   NADPH + H+ + N2-Acetyl-L-aminoadipyl-delta-phosphate => NADP + Phosphate + N2-Acetyl-L-aminoadipate semialdehyde  (cytosol)
   Genes: 1380360_._3_._peg_._497
Subsystem: L-lysine biosynthesis V

1. Glycerol:NAD+ oxidoreductase, EC 1.1.1.-, 1.1.1.1, 1.1.1.21
   NAD + Glycerol <=> NADH + H+ + D-Glyceraldehyde  (cytosol)
   Genes: 1380360_._3_._peg_._1818 or 1380360_._3_._peg_._1821 or 1380360_._3_._peg_._6 or 1380360_._3_._peg_._672
Subsystem: Glycerolipid metabolism

1. 5'-deoxy-5-fluorocytidine aminohydrolase, EC 3.5.4.5
   H2O + H+ + 5'-Deoxy-5-fluorocytidine <=> NH3 + Doxifluridine  (cytosol)
   Genes: 1380360_._3_._peg_._848
Subsystem: Drug metabolism - other enzymes

1. methyloxaloacetate carboxy-lyase (2-oxobutanoate-forming), EC 4.1.1.3
   CO2 + 2-Oxobutyrate <=> H+ + Methyloxaloacetate  (cytosol)
   Genes: 1380360_._3_._peg_._551
2. (3S)-citramalyl-CoA hydro-lyase (itaconyl-CoA-forming), EC 4.2.1.56
   L-Citramalyl-CoA <=> H2O + Itaconyl-CoA  (cytosol)
   Genes: 1380360_._3_._peg_._632
Subsystem: C5-Branched dibasic acid metabolism

1. ATP:Sedoheptulose 7-phosphate 1-phosphotransferase, EC 2.7.1.11
   ATP + Sedoheptulose7-phosphate <=> ADP + H+ + Sedoheptulose 1,7-bisphosphate  (cytosol)
   Genes: 1380360_._3_._peg_._717 or (1380360_._3_._peg_._1542 or 1380360_._3_._peg_._1543)
Subsystem: sedoheptulose bisphosphate bypass

1. hydroxypyruvate carboxy-lyase (glycolaldehyde-forming), EC 4.1.1.40
   H+ + Hydroxypyruvate <=> CO2 + Glycolaldehyde  (cytosol)
   Genes: 1380360_._3_._peg_._9
Subsystem: Glyoxylate and dicarboxylate metabolism

1. D-glucose-6-phosphate:NADP+ 1-oxidoreductase, EC 1.1.1.363, 1.1.1.49
   NADP + D-glucose-6-phosphate <=> NADPH + H+ + 6-phospho-D-glucono-1-5-lactone  (cytosol)
   Genes: 1380360_._3_._peg_._1081
Subsystem: pentose phosphate pathway (oxidative branch) I

1. 7,8-dihydropteroate:L-glutamate ligase (ADP-forming), EC 6.3.2.12, 6.3.2.17
   ATP + L-Glutamate + Dihydropteroate => ADP + Phosphate + H+ + Dihydrofolate  (cytosol)
   Genes: 1380360_._3_._peg_._324 and 1380360_._3_._peg_._324
2. Tetrahydrofolate:L-glutamate gamma-ligase (ADP-forming), EC 6.3.2.17
   ATP + L-Glutamate + Tetrahydrofolate => ADP + Phosphate + H+ + THF-L-glutamate  (cytosol)
   Genes: 1380360_._3_._peg_._324 and 1380360_._3_._peg_._324
Subsystem: Folate biosynthesis

1. D-Arabinonate hydro-lyase, EC 4.2.1.5
   D-Arabinonate <=> H2O + 2-Dehydro-3-deoxy-D-xylonate  (cytosol)
   Genes: 1380360_._3_._peg_._1013 or 1380360_._3_._peg_._191
Subsystem: superpathway of pentose and pentitol degradation

1. (S)-3-methyl-2-oxopentanoate:NAD+ 2-oxidoreductase (CoA-methylbutanoylating), EC 1.2.1.-, 1.2.1.25
   NAD + CoA + 3MOP => NADH + CO2 + 2-Methylbutyryl-CoA  (cytosol)
Subsystem: L-isoleucine degradation I

1. FabH, EC 2.3.1.180
   CoA + CO2 + Acetoacetyl-ACP => Acetyl-CoA + Malonyl-acyl-carrierprotein-  (cytosol)
2. fatty-acyl-ACP hydrolase, EC 3.1.2.14
   ocdca + ACP => H2O + Octadecanoyl-ACP  (cytosol)
Subsystem: Fatty acid biosynthesis

1. S-adenosyl-L-methionine:N,N-dimethylglycine N-methyltransferase, EC 2.1.1.-, 2.1.1.157, 2.1.1.161
   S-Adenosyl-homocysteine + H+ + BET => S-Adenosyl-L-methionine + Dimethylglycine  (cytosol)
2. S-adenosyl-L-methionine:sarcosine N-methyltransferase, EC 2.1.1.-, 2.1.1.156, 2.1.1.157
   S-Adenosyl-homocysteine + H+ + Dimethylglycine => S-Adenosyl-L-methionine + Sarcosine  (cytosol)
Subsystem: glycine betaine biosynthesis IV (from glycine)

1. 4-methyl-2-oxopentanoate:NAD+ oxidoreductase (CoA-mehtylpropanoylating), EC 1.2.1.25
   NAD + CoA + 4MOP => NADH + CO2 + Isovaleryl-CoA  (cytosol)
Subsystem: L-leucine degradation I

1. 1,4-dihydroxy-2-naphthoate octaprenyltransferase, EC 2.5.1.74
   1-4-Dihydroxy-2-naphthoate + Farnesylfarnesylgeraniol => CO2 + PPi + 2-Demethylmenaquinol 8  (cytosol)
2. S-adenosylmethione:2-demthylmenaquinole methyltransferase (menaquinone 8), EC 2.1.1.163
   S-Adenosyl-L-methionine + 2-Demethylmenaquinol 8 => S-Adenosyl-homocysteine + H+ + Menaquinol 8  (cytosol)
Subsystem: superpathway of chorismate metabolism

1. UDP-N-acetyl-D-glucosamine:undecaprenyl-phosphate N-acetyl-D-glucosamine phosphotransferase, EC 2.7.8.33
   UDP-N-acetylglucosamine + Undecaprenylphosphate => UMP + Undecaprenyl diphospho N-acetyl-glucosamine  (cytosol)
Subsystem: enterobacterial common antigen biosynthesis